MGYG000308428.gff (ParkinsonLab/ChickenGIT_modeling): mycolyl-arabinogalactan-peptidoglycan complex biosynthesis
Organism: an organism or community that the file does not name
3 reactions and 1 gene.

1. UDPglucose 4-epimerase, EC 5.1.3.2
   UDP-glucose <-> UDP-galactose  (cytosol)
   Genes: MGYG000308428_8_34608_33601

2. UDP-N-acetyl-D-glucosamine 4-epimerase, EC 5.1.3.2
   UDP-N-acetylglucosamine <-> UDP-N-acetyl-D-galactosamine  (cytosol)
   Genes: MGYG000308428_8_34608_33601

3. dTDPglucose 4-epimerase, EC 5.1.3.2
   dTDPglucose <-> dTDP-galactose  (cytosol)
   Genes: MGYG000308428_8_34608_33601